Pathway: Glyoxylate and dicarboxylate metabolism - Chlamydia pecorum P787
KEGG pathway cpec00630
Organism: Chlamydia pecorum P787 (Prokaryotes > Bacteria > Chlamydiota > Chlamydia)
Projected from a reference pathway through KEGG orthologs, so not all of it need apply to this organism.
Class: Metabolism > Carbohydrate metabolism

Reactions
- Glycine => L-Serine. 5,10-Methylenetetrahydrofolate + Glycine + H2O <=> Tetrahydrofolate + L-Serine (R00945, EC 2.1.2.1). Catalysed by glycine hydroxymethyltransferase: glyA (CPE3_0229).
- Glycine => Ammonia. Glycine + Tetrahydrofolate + NAD+ <=> 5,10-Methylenetetrahydrofolate + Ammonia + CO2 + NADH + H+ (R01221, EC 1.4.1.27). Catalysed by dihydrolipoyl dehydrogenase: lpdA (CPE3_0893); glycine cleavage system H protein: CPE3_0350.
- (S)-Malate <=> Oxaloacetate. (S)-Malate + NAD+ <=> Oxaloacetate + NADH + H+ (R00342, EC 1.1.1.37). Catalysed by malate dehydrogenase: mdhC (CPE3_0704).
